SRR9205655.asm1 (Gibbons-Lab/2021_microbiome_course_data): Nucleotides and nucleic acids
Organism: an organism or community that the file does not name
7 reactions and 3 genes.
The model file names no subsystems; reactions are grouped by the subsystem or pathway that their identifiers have in BiGG, VMH, KEGG or MetaCyc, so a group may be only a fragment of its pathway.

1. 3  nucleotidase  3  AMP, EC 3.1.3.6
   3 AMP + H2O ⇌ Adenosine + Phosphate  (cytosol)
   Genes: k141_67_38

2. 3  nucleotidase  3  UMP, EC 3.1.3.6
   3 UMP + H2O ⇌ Phosphate + Uridine  (cytosol)
   Genes: k141_67_38

3. 3  nucleotidase  3  cMP, EC 3.1.3.6
   3 CMP + H2O ⇌ Cytidine + Phosphate  (cytosol)
   Genes: k141_67_38

4. 3  nucleotidase  guanosine 3  phosphate, EC 3.1.3.6
   Guanosine 3 phosphate + H2O ⇌ Guanosine + Phosphate  (cytosol)
   Genes: k141_67_38

5. Deoxycytidine kinase, EC 2.7.1.145, 2.7.1.213, 2.7.1.74
   ATP + Deoxycytidine → ADP + DCMP + H+  (cytosol)
   Genes: k141_80_80

6. Phosphoribosylformylglycinamidine synthase, EC 6.3.5.3
   ATP + N2-Formyl-N1-(5-phospho-D-ribosyl)glycinamide + L-Glutamine + H2O → ADP + 2-(Formamido)-N1-(5-phospho-D-ribosyl)acetamidine + L-Glutamate + 2 H+ + Phosphate  (cytosol)
   Genes: k141_114_13

7. Uricase, EC 1.7.3.3
   2 H2O + O2 + Urate → Allantoin + CO2 + Hydrogen peroxide  (cytosol)

Genes: k141_67_38, k141_80_80, k141_114_13